# Fatty acid degradation - Staphylococcus aureus subsp. aureus ST228/16035 (MRSA)
KEGG pathway sauq00071
Organism: Staphylococcus aureus subsp. aureus ST228/16035 (MRSA) (Prokaryotes > Bacteria > Bacilli > Staphylococcus)
Derived from the reference map by orthology, which does not show that the pathway is active here.
Only part of this genome's gene assignments is listed here.
Class: Metabolism > Lipid metabolism

Reactions
* (S)-3-Hydroxyhexadecanoyl-CoA <=> 3-Oxopalmitoyl-CoA. (S)-3-Hydroxyhexadecanoyl-CoA + NAD+ <=> 3-Oxopalmitoyl-CoA + NADH + H+ (R04737, EC 1.1.1.35). Catalysed by 3-hydroxyacyl-CoA dehydrogenase: SAI4T8_1001770.
* 3-Oxopalmitoyl-CoA <=> Tetradecanoyl-CoA + Acetyl-CoA. Tetradecanoyl-CoA + Acetyl-CoA <=> CoA + 3-Oxopalmitoyl-CoA (R03991, EC 2.3.1.16). Catalysed by acetyl-CoA acyltransferase: SAI4T8_1001760.
* (S)-3-Hydroxytetradecanoyl-CoA <=> 3-Oxotetradecanoyl-CoA. (S)-3-Hydroxytetradecanoyl-CoA + NAD+ <=> 3-Oxotetradecanoyl-CoA + NADH (R04739, EC 1.1.1.35). Catalysed by 3-hydroxyacyl-CoA dehydrogenase: SAI4T8_1001770.
* 3-Oxotetradecanoyl-CoA <=> Lauroyl-CoA + Acetyl-CoA. Lauroyl-CoA + Acetyl-CoA <=> CoA + 3-Oxotetradecanoyl-CoA (R03858, EC 2.3.1.16). Catalysed by acetyl-CoA acyltransferase: SAI4T8_1001760.
* (S)-3-Hydroxydodecanoyl-CoA <=> 3-Oxododecanoyl-CoA. (S)-3-Hydroxydodecanoyl-CoA + NAD+ <=> 3-Oxododecanoyl-CoA + NADH + H+ (R04741, EC 1.1.1.35). Catalysed by 3-hydroxyacyl-CoA dehydrogenase: SAI4T8_1001770.
* 3-Oxododecanoyl-CoA <=> Decanoyl-CoA + Acetyl-CoA. Decanoyl-CoA + Acetyl-CoA <=> CoA + 3-Oxododecanoyl-CoA (R04742, EC 2.3.1.16). Catalysed by acetyl-CoA acyltransferase: SAI4T8_1001760.
* (S)-Hydroxydecanoyl-CoA <=> 3-Oxodecanoyl-CoA. (S)-Hydroxydecanoyl-CoA + NAD+ <=> 3-Oxodecanoyl-CoA + NADH + H+ (R04743, EC 1.1.1.35). Catalysed by 3-hydroxyacyl-CoA dehydrogenase: SAI4T8_1001770.
* 3-Oxodecanoyl-CoA <=> Octanoyl-CoA + Acetyl-CoA. Octanoyl-CoA + Acetyl-CoA <=> CoA + 3-Oxodecanoyl-CoA (R03778, EC 2.3.1.16). Catalysed by acetyl-CoA acyltransferase: SAI4T8_1001760.
* (S)-3-Hydroxyoctanoyl-CoA <=> 3-Oxooctanoyl-CoA. (S)-3-Hydroxyoctanoyl-CoA + NAD+ <=> 3-Oxooctanoyl-CoA + NADH + H+ (R04745, EC 1.1.1.35). Catalysed by 3-hydroxyacyl-CoA dehydrogenase: SAI4T8_1001770.
* 3-Oxooctanoyl-CoA <=> Hexanoyl-CoA + Acetyl-CoA. Hexanoyl-CoA + Acetyl-CoA <=> CoA + 3-Oxooctanoyl-CoA (R04747, EC 2.3.1.16). Catalysed by acetyl-CoA acyltransferase: SAI4T8_1001760.
* (S)-Hydroxyhexanoyl-CoA <=> 3-Oxohexanoyl-CoA. (S)-Hydroxyhexanoyl-CoA + NAD+ <=> 3-Oxohexanoyl-CoA + NADH + H+ (R04748, EC 1.1.1.35). Catalysed by 3-hydroxyacyl-CoA dehydrogenase: SAI4T8_1001770.
* 3-Oxohexanoyl-CoA <=> Butanoyl-CoA + Acetyl-CoA. Acetyl-CoA + Butanoyl-CoA <=> CoA + 3-Oxohexanoyl-CoA (R01177, EC 2.3.1.16, 2.3.1.9). Catalysed by acetyl-CoA C-acetyltransferase: SAI4T8_1002720, SAI4T8_1004450; acetyl-CoA acyltransferase: SAI4T8_1001760.
* (S)-3-Hydroxybutanoyl-CoA <=> Acetoacetyl-CoA. (S)-3-Hydroxybutanoyl-CoA + NAD+ <=> Acetoacetyl-CoA + NADH + H+ (R01975, EC 1.1.1.35). Catalysed by 3-hydroxyacyl-CoA dehydrogenase: SAI4T8_1001770.
* Acetoacetyl-CoA <=> Acetyl-CoA. 2 Acetyl-CoA <=> CoA + Acetoacetyl-CoA (R00238, EC 2.3.1.16, 2.3.1.9). Catalysed by acetyl-CoA C-acetyltransferase: SAI4T8_1002720, SAI4T8_1004450; acetyl-CoA acyltransferase: SAI4T8_1001760.
* Hexadecanoic acid <=> Palmitoyl-CoA. ATP + Hexadecanoic acid + CoA <=> AMP + Palmitoyl-CoA + Diphosphate (R01280, EC 6.2.1.3). Catalysed by long-chain-fatty-acid---CoA ligase: SAI4T8_1001790.
* Glutaryl-CoA => Crotonoyl-CoA. Glutaryl-CoA + FAD <=> FADH2 + Crotonoyl-CoA + CO2 (R02487, EC 1.3.8.6). Catalysed by glutaryl-CoA dehydrogenase: fadD (SAI4T8_1001780).
* Primary alcohol <=> Aldehyde. Primary alcohol + NAD+ <=> Aldehyde + NADH + H+ (R00623, EC 1.1.1.1). Catalysed by acetaldehyde dehydrogenase / alcohol dehydrogenase: adhE (SAI4T8_1001030); alcohol dehydrogenase, propanol-preferring: SAI4T8_1004670.
* Aldehyde <=> Fatty acid. Aldehyde + NAD+ + H2O <=> Fatty acid + NADH + H+ (R00631, EC 1.2.1.3). Catalysed by aldehyde dehydrogenase (NAD+): SAI4T8_1001200, aldA (SAI4T8_1015640).

Modules complete in this genome
* beta-Oxidation, acyl-CoA synthesis (M00086)
